blankName (saracardoso/Metabolic_Models): Cholesterol biosynthesis 1 (Bloch pathway)
Organism: Homo sapiens
27 reactions and 21 genes.

1. MAR01440, EC 1.1.1.34
   2 H+ + HMG-CoA + 2 NADPH => (R)-mevalonate + CoA + 2 NADP+  (cytosol)
   Genes: HMGCR
   Evidence: PMID 10698924, 11108725, 12454262, 3745272, 3883347

2. MAR01445, EC 2.7.1.36
   (R)-mevalonate + ATP => (R)-5-phosphomevalonate + ADP + H+  (cytosol)
   Genes: MVK
   Evidence: PMID 1377680, 14730012, 11108725, 11111075, 12121718, 14730012, 17180682, 7904598

3. MAR01448, EC 2.7.4.2
   (R)-5-diphosphomevalonate + ADP <=> (R)-5-phosphomevalonate + ATP  (cytosol)
   Genes: PMVK
   Evidence: PMID 16519518, 14729858, 10191291, 11108725, 12121718, 14729858, 17180682, 8663599

4. MAR01454, EC 5.3.3.2
   isopentenyl-pPP => dimethylallyl-PP  (cytosol)
   Genes: IDI1 or IDI2
   Evidence: PMID 8806705, 11108725, 12121718, 17180682, 8806705

5. MAR01465, EC 2.5.1.21
   PPi + presqualene-PP <=> 2 farnesyl-PP  (cytosol)
   Genes: FDFT1
   Evidence: PMID 10896663, 11108725, 1527001, 17180682, 7864626, 8509416

6. MAR01467, EC 2.5.1.21
   H+ + NADPH + presqualene-PP => NADP+ + PPi + squalene  (cytosol)
   Genes: FDFT1
   Evidence: PMID 10896663, 10449533, 1527001, 7864626, 8509416

7. MAR01470, EC 1.14.13.132
   H+ + NADPH + O2 + squalene => H2O + NADP+ + squalene 2,3-oxide  (cytosol)
   Genes: SQLE
   Evidence: PMID 10666321, 10484604, 10666321, 11108725, 7946524, 8993542

8. MAR01473, EC 5.4.99.7
   squalene 2,3-oxide => lanosterol  (cytosol)
   Genes: LSS
   Evidence: PMID 8593458, 5918048, 10484604, 11108725, 7639730, 7946524, 8993542

9. MAR01477, EC 1.14.13.70
   H+ + lanosterol + NADPH + O2 => 4,4-dimethyl-14alpha-hydroxymethyl-5alpha-cholesta-8,24-dien-3beta-ol + H2O + NADP+  (cytosol)
   Genes: CYP51A1 Closed in the default model.

10. MAR01478, EC 1.14.13.70
   4,4-dimethyl-14alpha-hydroxymethyl-5alpha-cholesta-8,24-dien-3beta-ol + H+ + NADPH + O2 => 4,4-dimethyl-14alpha-formyl-5alpha-cholesta-8,24-dien-3beta-ol + 2 H2O + NADP+  (cytosol)
   Genes: CYP51A1 Closed in the default model.

11. MAR01479, EC 1.14.13.70
   4,4-dimethyl-14alpha-formyl-5alpha-cholesta-8,24-dien-3beta-ol + NADPH + O2 => 4,4-dimethyl-5alpha-cholesta-8,14,24-trien-3beta-ol + formate + H2O + NADP+  (cytosol)
   Genes: CYP51A1
   Evidence: PMID 11111101 Closed in the default model.

12. MAR01484, EC 1.3.1.70
   4,4-dimethyl-5alpha-cholesta-8,14,24-trien-3beta-ol + H+ + NADPH => 14-demethyllanosterol + NADP+  (cytosol)
   Genes: LBR or TM7SF2
   Evidence: PMID 16784888, 11969204, 7946524

13. MAR01490, EC 1.14.13.72
   14-demethyllanosterol + H+ + NADPH + O2 => 4alpha-hydroxymethyl-4beta-methyl-5alpha-cholesta-8,24-dien-3beta-ol + H2O + NADP+  (cytosol)
   Genes: MSMO1 or FAXDC2

14. MAR01493, EC 1.14.13.72
   4alpha-hydroxymethyl-4beta-methyl-5alpha-cholesta-8,24-dien-3beta-ol + H+ + NADPH + O2 => 4alpha-formyl-4beta-methyl-5alpha-cholesta-8,24-dien-3beta-ol + 2 H2O + NADP+  (cytosol)
   Genes: MSMO1 or FAXDC2

15. MAR01494, EC 1.14.13.72
   4alpha-formyl-4beta-methyl-5alpha-cholesta-8,24-dien-3beta-ol + H+ + NADPH + O2 => 4alpha-carboxy-4beta-methyl-5alpha-cholesta-8,24-dien-3beta-ol + H2O + NADP+  (cytosol)
   Genes: MSMO1 or FAXDC2

16. MAR01495, EC 1.1.1.170
   4alpha-carboxy-4beta-methyl-5alpha-cholesta-8,24-dien-3beta-ol + NADP+ => 3-keto-4-methylzymosterol + CO2 + H+ + NADPH  (cytosol)
   Genes: NSDHL or MAGEA2B or MAGEA2
   Evidence: PMID 10369263, 11969204, 12837764, 14506130, 7946524

17. MAR01500, EC 1.1.1.270
   3-keto-4-methylzymosterol + 3 H+ + NADP+ <=> 4alpha-methylzymosterol + NADPH  (cytosol)
   Genes: HSD17B7
   Evidence: PMID 11969204, 10544267, 12732193, 12829805

18. MAR01502, EC 1.14.13.72
   4alpha-methylzymosterol + H+ + NADPH + O2 => 4alpha-hydroxymethyl-5alpha-cholesta-8,24-dien-3beta-ol + H2O + NADP+  (cytosol)
   Genes: MSMO1 or FAXDC2

19. MAR01503, EC 1.14.13.72
   4alpha-hydroxymethyl-5alpha-cholesta-8,24-dien-3beta-ol + H+ + NADPH + O2 => 4alpha-formyl-5alpha-cholesta-8,24-dien-3beta-ol + 2 H2O + NADP+  (cytosol)
   Genes: MSMO1 or FAXDC2

20. MAR01504, EC 1.14.13.72
   4alpha-formyl-5alpha-cholesta-8,24-dien-3beta-ol + H+ + NADPH + O2 => 4alpha-carboxy-5alpha-cholesta-8,24-dien-3beta-ol + H2O + NADP+  (cytosol)
   Genes: MSMO1 or FAXDC2

21. MAR01505, EC 1.1.1.170
   4alpha-carboxy-5alpha-cholesta-8,24-dien-3beta-ol + NADP+ => 5alpha-cholesta-8,24-dien-3-one + CO2 + H+ + NADPH  (cytosol)
   Genes: NSDHL
   Evidence: PMID 14506130

22. MAR01509, EC 1.1.1.270
   5alpha-cholesta-8,24-dien-3-one + H+ + NADPH => NADP+ + zymosterol  (cytosol)
   Genes: HSD17B7
   Evidence: PMID 11969204

23. MAR01512, EC 5.3.3.5
   zymosterol => 5alpha-cholesta-7,24-dien-3beta-ol  (cytosol)
   Genes: EBP
   Evidence: PMID 10391218, 10391219, 12133002, 2422166, 7946524

24. MAR01516, EC 1.14.21.6
   5alpha-cholesta-7,24-dien-3beta-ol + H+ + NADPH + O2 => 7-dehydrodesmosterol + 2 H2O + NADP+  (cytosol)
   Genes: SC5D
   Evidence: PMID 12189593, 12812989, 11969204

25. MAR01519, EC 1.3.1.21
   7-dehydrodesmosterol + H+ + NADPH => desmosterol + NADP+  (cytosol)
   Genes: DHCR7
   Evidence: PMID 9465114, 15670717, 9465114, 11111101

26. MAR01526, EC 1.3.1.72
   desmosterol + H+ + NADPH => cholesterol + NADP+  (cytosol)
   Genes: DHCR24
   Evidence: PMID 11519011, 15670717, 7946524, 9465114

27. MAR01496, EC 1.1.1.170
   4alpha-carboxy-4beta-methyl-5alpha-cholesta-8,24-dien-3beta-ol + NAD+ => 3-keto-4-methylzymosterol + CO2 + H+ + NADH  (cytosol)
   Genes: NSDHL
   Evidence: PMID 14506130, 10369263, 11969204, 12837764, 14506130, 7946524